A KEGG organism pathway
Organism: Chlorobaculum parvum (Prokaryotes > Bacteria > Chlorobiota > Chlorobaculum)
The steps and any description are KEGG's general ones. This genome's genes are matched to them by orthology.

Reaction sequence 1 (genes listed for only part of it)
Step 1: Sulfate => Adenylyl sulfate. Reaction R00529. No gene is listed for this step.
Step 2: Adenylyl sulfate => Sulfite. Reaction R08553. No gene is listed for this step.
Step 3: Sulfite => Protein-trisulfide. Protein-trisulfide + NAD+ + 3 H2O <=> Protein dithiol + Sulfite + NADH + H+ (R00861, EC 1.8.1.22). Catalysed by dissimilatory sulfite reductase alpha subunit: Cpar_0028; dissimilatory sulfite reductase beta subunit: Cpar_0029; dissimilatory sulfite reductase flavoprotein subunit: Cpar_0030.
Step 4: Protein-trisulfide => Hydrogen sulfide. Hydrogen sulfide + Protein dithiol + 2 p-Benzoquinone <=> Protein-trisulfide + 2 Hydroquinone (R13227, EC 1.8.5.10). Catalysed by [DsrC]-trisulfide reductase subunit M: Cpar_0033; [DsrC]-trisulfide reductase subunit K: Cpar_0034; [DsrC]-trisulfide reductase subunit J: Cpar_0035; [DsrC]-trisulfide reductase subunit O: Cpar_0036; [DsrC]-trisulfide reductase subunit P: Cpar_0037.

Further reactions
Thiosulfate => Sulfate. Thiosulfate + 5 H2O + 8 Ferricytochrome c <=> 2 Sulfate + 8 Ferrocytochrome c + 10 H+ (R10151). Catalysed by L-cysteine S-thiosulfotransferase: Cpar_1078; L-cysteine S-thiosulfotransferase: Cpar_1081; S-sulfosulfanyl-L-cysteine sulfohydrolase: Cpar_1076; sulfur-oxidizing protein SoxY: Cpar_1080; sulfur-oxidizing protein SoxZ: Cpar_1079.
Hydrogen sulfide => Sulfur. Hydrogen sulfide + 2 Ferricytochrome c <=> Sulfur + 2 Ferrocytochrome c + 2 H+ (R09499, EC 1.8.2.3). Catalysed by sulfide dehydrogenase [flavocytochrome c] flavoprotein chain: Cpar_0010, Cpar_1082; cytochrome subunit of sulfide dehydrogenase: Cpar_0009.
Hydrogen sulfide => L-Cysteine. O-Acetyl-L-serine + Hydrogen sulfide <=> L-Cysteine + Acetate (R00897, EC 2.5.1.47). Catalysed by cysteine synthase: Cpar_0672.

Other genes on the map
Cpar_1128: DoxX family protein [K16937; EC 1.8.5.2]

Name of this pathway: Sulfur cycle - Chlorobaculum parvum
KEGG pathway cpc01320
Class: Pathway map

Modules complete in this genome
Cysteine biosynthesis, serine => cysteine (M00021)
Sulfur oxidation, SOX system, thiosulfate => sulfate (M00595)
Sulfide oxidation, sulfide => sulfur (M00985)
